Organism: Homo sapiens

## Associated metabolites
TG(22:0/24:0/O-18:0) (PMID 12235169); TG(22:0/14:1(9Z)/22:0) (PMID 12235169); TG(22:0/14:1(9Z)/24:0) (PMID 12235169); TG(22:0/14:1(9Z)/14:1(9Z)) (PMID 12235169); TG(22:0/14:1(9Z)/16:1(9Z)) (PMID 12235169); TG(22:0/14:1(9Z)/18:1(11Z)) (PMID 12235169); TG(22:0/14:1(9Z)/18:1(9Z)) (PMID 12235169); TG(22:0/14:1(9Z)/20:1(11Z)) (PMID 12235169); TG(22:0/14:1(9Z)/20:3(5Z,8Z,11Z)) (PMID 12235169); TG(22:0/14:1(9Z)/22:1(13Z)) (PMID 12235169); TG(22:0/14:1(9Z)/24:1(15Z)) (PMID 12235169); TG(22:0/14:1(9Z)/18:2(9Z,12Z)) (PMID 12235169); TG(22:0/14:1(9Z)/18:3(6Z,9Z,12Z)) (PMID 12235169); TG(22:0/14:1(9Z)/20:2n6) (PMID 12235169); TG(22:0/14:1(9Z)/20:3n6) (PMID 12235169); TG(22:0/14:1(9Z)/20:4(5Z,8Z,11Z,14Z)) (PMID 12235169); TG(22:0/14:1(9Z)/22:2(13Z,16Z)) (PMID 12235169); TG(22:0/14:1(9Z)/22:4(7Z,10Z,13Z,16Z)) (PMID 12235169); TG(22:0/14:1(9Z)/22:5(4Z,7Z,10Z,13Z,16Z)) (PMID 12235169); TG(22:0/14:1(9Z)/18:3(9Z,12Z,15Z)) (PMID 12235169); TG(22:0/14:1(9Z)/18:4(6Z,9Z,12Z,15Z)) (PMID 12235169); TG(22:0/14:1(9Z)/20:4(8Z,11Z,14Z,17Z)) (PMID 12235169); TG(22:0/14:1(9Z)/20:5(5Z,8Z,11Z,14Z,17Z)) (PMID 12235169); TG(22:0/14:1(9Z)/22:5(7Z,10Z,13Z,16Z,19Z)) (PMID 12235169); TG(22:0/14:1(9Z)/22:6(4Z,7Z,10Z,13Z,16Z,19Z)) (PMID 12235169); TG(22:0/14:1(9Z)/O-18:0) (PMID 12235169); TG(22:0/16:1(9Z)/22:0) (PMID 12235169); TG(22:0/16:1(9Z)/24:0) (PMID 12235169); TG(22:0/16:1(9Z)/14:1(9Z)) (PMID 12235169); TG(22:0/16:1(9Z)/16:1(9Z)) (PMID 12235169); TG(22:0/16:1(9Z)/18:1(11Z)) (PMID 12235169); TG(22:0/16:1(9Z)/18:1(9Z)) (PMID 12235169); TG(22:0/16:1(9Z)/20:1(11Z)) (PMID 12235169); TG(22:0/16:1(9Z)/20:3(5Z,8Z,11Z)) (PMID 12235169); TG(22:0/16:1(9Z)/22:1(13Z)) (PMID 12235169); TG(22:0/16:1(9Z)/24:1(15Z)) (PMID 12235169); TG(22:0/16:1(9Z)/18:2(9Z,12Z)) (PMID 12235169); TG(22:0/16:1(9Z)/18:3(6Z,9Z,12Z)) (PMID 12235169); TG(22:0/16:1(9Z)/20:2n6) (PMID 12235169); TG(22:0/16:1(9Z)/20:3n6) (PMID 12235169); TG(22:0/16:1(9Z)/20:4(5Z,8Z,11Z,14Z)) (PMID 12235169); TG(22:0/16:1(9Z)/22:2(13Z,16Z)) (PMID 12235169); TG(22:0/16:1(9Z)/22:4(7Z,10Z,13Z,16Z)) (PMID 12235169); TG(22:0/16:1(9Z)/22:5(4Z,7Z,10Z,13Z,16Z)) (PMID 12235169); TG(22:0/16:1(9Z)/18:3(9Z,12Z,15Z)) (PMID 12235169); TG(22:0/16:1(9Z)/18:4(6Z,9Z,12Z,15Z)) (PMID 12235169); TG(22:0/16:1(9Z)/20:4(8Z,11Z,14Z,17Z)) (PMID 12235169); TG(22:0/16:1(9Z)/20:5(5Z,8Z,11Z,14Z,17Z)) (PMID 12235169); TG(22:0/16:1(9Z)/22:5(7Z,10Z,13Z,16Z,19Z)) (PMID 12235169); TG(22:0/16:1(9Z)/22:6(4Z,7Z,10Z,13Z,16Z,19Z)) (PMID 12235169); TG(22:0/16:1(9Z)/O-18:0) (PMID 12235169); TG(22:0/18:1(11Z)/22:0) (PMID 12235169); TG(22:0/18:1(11Z)/24:0) (PMID 12235169); TG(22:0/18:1(11Z)/14:1(9Z)) (PMID 12235169); TG(22:0/18:1(11Z)/16:1(9Z)) (PMID 12235169); TG(22:0/18:1(11Z)/18:1(11Z)) (PMID 12235169); TG(22:0/18:1(11Z)/18:1(9Z)) (PMID 12235169); TG(22:0/18:1(11Z)/20:1(11Z)) (PMID 12235169); TG(22:0/18:1(11Z)/20:3(5Z,8Z,11Z)) (PMID 12235169); TG(22:0/18:1(11Z)/22:1(13Z)) (PMID 12235169); TG(22:0/18:1(11Z)/24:1(15Z)) (PMID 12235169); TG(22:0/18:1(11Z)/18:2(9Z,12Z)) (PMID 12235169); TG(22:0/18:1(11Z)/18:3(6Z,9Z,12Z)) (PMID 12235169); TG(22:0/18:1(11Z)/20:2n6) (PMID 12235169); TG(22:0/18:1(11Z)/20:3n6) (PMID 12235169); TG(22:0/18:1(11Z)/20:4(5Z,8Z,11Z,14Z)) (PMID 12235169); TG(22:0/18:1(11Z)/22:2(13Z,16Z)) (PMID 12235169); TG(22:0/18:1(11Z)/22:4(7Z,10Z,13Z,16Z)) (PMID 12235169); TG(22:0/18:1(11Z)/22:5(4Z,7Z,10Z,13Z,16Z)) (PMID 12235169); TG(22:0/18:1(11Z)/18:3(9Z,12Z,15Z)) (PMID 12235169); TG(22:0/18:1(11Z)/18:4(6Z,9Z,12Z,15Z)) (PMID 12235169); TG(22:0/18:1(11Z)/20:4(8Z,11Z,14Z,17Z)) (PMID 12235169); TG(22:0/18:1(11Z)/20:5(5Z,8Z,11Z,14Z,17Z)) (PMID 12235169); TG(22:0/18:1(11Z)/22:5(7Z,10Z,13Z,16Z,19Z)) (PMID 12235169); TG(22:0/18:1(11Z)/22:6(4Z,7Z,10Z,13Z,16Z,19Z)) (PMID 12235169); TG(22:0/18:1(11Z)/O-18:0) (PMID 12235169); TG(22:0/18:1(9Z)/22:0) (PMID 12235169); TG(22:0/18:1(9Z)/24:0) (PMID 12235169); TG(22:0/18:1(9Z)/14:1(9Z)) (PMID 12235169); TG(22:0/18:1(9Z)/16:1(9Z)) (PMID 12235169); TG(22:0/18:1(9Z)/18:1(11Z)) (PMID 12235169); TG(22:0/18:1(9Z)/18:1(9Z)) (PMID 12235169); TG(22:0/18:1(9Z)/20:1(11Z)) (PMID 12235169); TG(22:0/18:1(9Z)/20:3(5Z,8Z,11Z)) (PMID 12235169); TG(22:0/18:1(9Z)/22:1(13Z)) (PMID 12235169); TG(22:0/18:1(9Z)/24:1(15Z)) (PMID 12235169); TG(22:0/18:1(9Z)/18:2(9Z,12Z)) (PMID 12235169); TG(22:0/18:1(9Z)/18:3(6Z,9Z,12Z)) (PMID 12235169); TG(22:0/18:1(9Z)/20:2n6) (PMID 12235169); TG(22:0/18:1(9Z)/20:3n6) (PMID 12235169); TG(22:0/18:1(9Z)/20:4(5Z,8Z,11Z,14Z)) (PMID 12235169); TG(22:0/18:1(9Z)/22:2(13Z,16Z)) (PMID 12235169); TG(22:0/18:1(9Z)/22:4(7Z,10Z,13Z,16Z)) (PMID 12235169); TG(22:0/18:1(9Z)/22:5(4Z,7Z,10Z,13Z,16Z)) (PMID 12235169); TG(22:0/18:1(9Z)/18:3(9Z,12Z,15Z)) (PMID 12235169); TG(22:0/18:1(9Z)/18:4(6Z,9Z,12Z,15Z)) (PMID 12235169); TG(22:0/18:1(9Z)/20:4(8Z,11Z,14Z,17Z)) (PMID 12235169); TG(22:0/18:1(9Z)/20:5(5Z,8Z,11Z,14Z,17Z)) (PMID 12235169); TG(22:0/18:1(9Z)/22:5(7Z,10Z,13Z,16Z,19Z)) (PMID 12235169); TG(22:0/18:1(9Z)/22:6(4Z,7Z,10Z,13Z,16Z,19Z)) (PMID 12235169); TG(22:0/18:1(9Z)/O-18:0) (PMID 12235169); TG(22:0/20:1(11Z)/22:0) (PMID 12235169); TG(22:0/20:1(11Z)/24:0) (PMID 12235169); TG(22:0/20:1(11Z)/14:1(9Z)) (PMID 12235169); TG(22:0/20:1(11Z)/16:1(9Z)) (PMID 12235169); TG(22:0/20:1(11Z)/18:1(11Z)) (PMID 12235169); TG(22:0/20:1(11Z)/18:1(9Z)) (PMID 12235169); TG(22:0/20:1(11Z)/20:1(11Z)) (PMID 12235169); TG(22:0/20:1(11Z)/20:3(5Z,8Z,11Z)) (PMID 12235169); TG(22:0/20:1(11Z)/22:1(13Z)) (PMID 12235169); TG(22:0/20:1(11Z)/24:1(15Z)) (PMID 12235169); TG(22:0/20:1(11Z)/18:2(9Z,12Z)) (PMID 12235169); TG(22:0/20:1(11Z)/18:3(6Z,9Z,12Z)) (PMID 12235169); TG(22:0/20:1(11Z)/20:2n6) (PMID 12235169); TG(22:0/20:1(11Z)/20:3n6) (PMID 12235169); TG(22:0/20:1(11Z)/20:4(5Z,8Z,11Z,14Z)) (PMID 12235169); TG(22:0/20:1(11Z)/22:2(13Z,16Z)) (PMID 12235169); TG(22:0/20:1(11Z)/22:4(7Z,10Z,13Z,16Z)) (PMID 12235169); TG(22:0/20:1(11Z)/22:5(4Z,7Z,10Z,13Z,16Z)) (PMID 12235169); TG(22:0/20:1(11Z)/18:3(9Z,12Z,15Z)) (PMID 12235169); TG(22:0/20:1(11Z)/18:4(6Z,9Z,12Z,15Z)) (PMID 12235169); TG(22:0/20:1(11Z)/20:4(8Z,11Z,14Z,17Z)) (PMID 12235169); TG(22:0/20:1(11Z)/20:5(5Z,8Z,11Z,14Z,17Z)) (PMID 12235169); TG(22:0/20:1(11Z)/22:5(7Z,10Z,13Z,16Z,19Z)) (PMID 12235169); TG(22:0/20:1(11Z)/22:6(4Z,7Z,10Z,13Z,16Z,19Z)) (PMID 12235169); TG(22:0/20:1(11Z)/O-18:0) (PMID 12235169); TG(22:0/20:3(5Z,8Z,11Z)/22:0) (PMID 12235169); TG(22:0/20:3(5Z,8Z,11Z)/24:0) (PMID 12235169); TG(22:0/20:3(5Z,8Z,11Z)/14:1(9Z)) (PMID 12235169); TG(22:0/20:3(5Z,8Z,11Z)/16:1(9Z)) (PMID 12235169); TG(22:0/20:3(5Z,8Z,11Z)/18:1(11Z)) (PMID 12235169); TG(22:0/20:3(5Z,8Z,11Z)/18:1(9Z)) (PMID 12235169); TG(22:0/20:3(5Z,8Z,11Z)/20:1(11Z)) (PMID 12235169); TG(22:0/20:3(5Z,8Z,11Z)/20:3(5Z,8Z,11Z)) (PMID 12235169); TG(22:0/20:3(5Z,8Z,11Z)/22:1(13Z)) (PMID 12235169); TG(22:0/20:3(5Z,8Z,11Z)/24:1(15Z)) (PMID 12235169); TG(22:0/20:3(5Z,8Z,11Z)/18:2(9Z,12Z)) (PMID 12235169); TG(22:0/20:3(5Z,8Z,11Z)/18:3(6Z,9Z,12Z)) (PMID 12235169); TG(22:0/20:3(5Z,8Z,11Z)/20:2n6) (PMID 12235169); TG(22:0/20:3(5Z,8Z,11Z)/20:3n6) (PMID 12235169); TG(22:0/20:3(5Z,8Z,11Z)/20:4(5Z,8Z,11Z,14Z)) (PMID 12235169); TG(22:0/20:3(5Z,8Z,11Z)/22:2(13Z,16Z)) (PMID 12235169); TG(22:0/20:3(5Z,8Z,11Z)/22:4(7Z,10Z,13Z,16Z)) (PMID 12235169); TG(22:0/20:3(5Z,8Z,11Z)/22:5(4Z,7Z,10Z,13Z,16Z)) (PMID 12235169); TG(22:0/20:3(5Z,8Z,11Z)/18:3(9Z,12Z,15Z)) (PMID 12235169); TG(22:0/20:3(5Z,8Z,11Z)/18:4(6Z,9Z,12Z,15Z)) (PMID 12235169); TG(22:0/20:3(5Z,8Z,11Z)/20:4(8Z,11Z,14Z,17Z)) (PMID 12235169); TG(22:0/20:3(5Z,8Z,11Z)/20:5(5Z,8Z,11Z,14Z,17Z)) (PMID 12235169); TG(22:0/20:3(5Z,8Z,11Z)/22:5(7Z,10Z,13Z,16Z,19Z)) (PMID 12235169); TG(22:0/20:3(5Z,8Z,11Z)/22:6(4Z,7Z,10Z,13Z,16Z,19Z)) (PMID 12235169); TG(22:0/20:3(5Z,8Z,11Z)/O-18:0) (PMID 12235169); TG(22:0/22:1(13Z)/22:0) (PMID 12235169); TG(22:0/22:1(13Z)/24:0) (PMID 12235169); TG(22:0/22:1(13Z)/14:1(9Z)) (PMID 12235169); TG(22:0/22:1(13Z)/16:1(9Z)) (PMID 12235169); TG(22:0/22:1(13Z)/18:1(11Z)) (PMID 12235169); TG(22:0/22:1(13Z)/18:1(9Z)) (PMID 12235169); TG(22:0/22:1(13Z)/20:1(11Z)) (PMID 12235169); TG(22:0/22:1(13Z)/20:3(5Z,8Z,11Z)) (PMID 12235169); TG(22:0/22:1(13Z)/22:1(13Z)) (PMID 12235169); TG(22:0/22:1(13Z)/24:1(15Z)) (PMID 12235169); TG(22:0/22:1(13Z)/18:2(9Z,12Z)) (PMID 12235169); TG(22:0/22:1(13Z)/18:3(6Z,9Z,12Z)) (PMID 12235169); TG(22:0/22:1(13Z)/20:2n6) (PMID 12235169); TG(22:0/22:1(13Z)/20:3n6) (PMID 12235169); TG(22:0/22:1(13Z)/20:4(5Z,8Z,11Z,14Z)) (PMID 12235169); TG(22:0/22:1(13Z)/22:2(13Z,16Z)) (PMID 12235169); TG(22:0/22:1(13Z)/22:4(7Z,10Z,13Z,16Z)) (PMID 12235169); TG(22:0/22:1(13Z)/22:5(4Z,7Z,10Z,13Z,16Z)) (PMID 12235169); TG(22:0/22:1(13Z)/18:3(9Z,12Z,15Z)) (PMID 12235169); TG(22:0/22:1(13Z)/18:4(6Z,9Z,12Z,15Z)) (PMID 12235169); TG(22:0/22:1(13Z)/20:4(8Z,11Z,14Z,17Z)) (PMID 12235169); TG(22:0/22:1(13Z)/20:5(5Z,8Z,11Z,14Z,17Z)) (PMID 12235169); TG(22:0/22:1(13Z)/22:5(7Z,10Z,13Z,16Z,19Z)) (PMID 12235169); TG(22:0/22:1(13Z)/22:6(4Z,7Z,10Z,13Z,16Z,19Z)) (PMID 12235169); TG(22:0/22:1(13Z)/O-18:0) (PMID 12235169); TG(22:0/24:1(15Z)/22:0) (PMID 12235169); TG(22:0/24:1(15Z)/24:0) (PMID 12235169); TG(22:0/24:1(15Z)/14:1(9Z)) (PMID 12235169); TG(22:0/24:1(15Z)/16:1(9Z)) (PMID 12235169); TG(22:0/24:1(15Z)/18:1(11Z)) (PMID 12235169); TG(22:0/24:1(15Z)/18:1(9Z)) (PMID 12235169); TG(22:0/24:1(15Z)/20:1(11Z)) (PMID 12235169); TG(22:0/24:1(15Z)/20:3(5Z,8Z,11Z)) (PMID 12235169); TG(22:0/24:1(15Z)/22:1(13Z)) (PMID 12235169); TG(22:0/24:1(15Z)/24:1(15Z)) (PMID 12235169); TG(22:0/24:1(15Z)/18:2(9Z,12Z)) (PMID 12235169); TG(22:0/24:1(15Z)/18:3(6Z,9Z,12Z)) (PMID 12235169); TG(22:0/24:1(15Z)/20:2n6) (PMID 12235169); TG(22:0/24:1(15Z)/20:3n6) (PMID 12235169); TG(22:0/24:1(15Z)/20:4(5Z,8Z,11Z,14Z)) (PMID 12235169); TG(22:0/24:1(15Z)/22:2(13Z,16Z)) (PMID 12235169); TG(22:0/24:1(15Z)/22:4(7Z,10Z,13Z,16Z)) (PMID 12235169); TG(22:0/24:1(15Z)/22:5(4Z,7Z,10Z,13Z,16Z)) (PMID 12235169); TG(22:0/24:1(15Z)/18:3(9Z,12Z,15Z)) (PMID 12235169); TG(22:0/24:1(15Z)/18:4(6Z,9Z,12Z,15Z)) (PMID 12235169); TG(22:0/24:1(15Z)/20:4(8Z,11Z,14Z,17Z)) (PMID 12235169); TG(22:0/24:1(15Z)/20:5(5Z,8Z,11Z,14Z,17Z)) (PMID 12235169); TG(22:0/24:1(15Z)/22:5(7Z,10Z,13Z,16Z,19Z)) (PMID 12235169); TG(22:0/24:1(15Z)/22:6(4Z,7Z,10Z,13Z,16Z,19Z)) (PMID 12235169); TG(22:0/24:1(15Z)/O-18:0) (PMID 12235169); TG(22:0/18:2(9Z,12Z)/22:0) (PMID 12235169); TG(22:0/18:2(9Z,12Z)/24:0) (PMID 12235169); TG(22:0/18:2(9Z,12Z)/14:1(9Z)) (PMID 12235169); TG(22:0/18:2(9Z,12Z)/16:1(9Z)) (PMID 12235169); TG(22:0/18:2(9Z,12Z)/18:1(11Z)) (PMID 12235169); TG(22:0/18:2(9Z,12Z)/18:1(9Z)) (PMID 12235169); TG(22:0/18:2(9Z,12Z)/20:1(11Z)) (PMID 12235169); TG(22:0/18:2(9Z,12Z)/20:3(5Z,8Z,11Z)) (PMID 12235169); TG(22:0/18:2(9Z,12Z)/22:1(13Z)) (PMID 12235169); TG(22:0/18:2(9Z,12Z)/24:1(15Z)) (PMID 12235169); TG(22:0/18:2(9Z,12Z)/18:2(9Z,12Z)) (PMID 12235169); TG(22:0/18:2(9Z,12Z)/18:3(6Z,9Z,12Z)) (PMID 12235169); TG(22:0/18:2(9Z,12Z)/20:2n6) (PMID 12235169); TG(22:0/18:2(9Z,12Z)/20:3n6) (PMID 12235169); TG(22:0/18:2(9Z,12Z)/20:4(5Z,8Z,11Z,14Z)) (PMID 12235169); TG(22:0/18:2(9Z,12Z)/22:2(13Z,16Z)) (PMID 12235169); TG(22:0/18:2(9Z,12Z)/22:4(7Z,10Z,13Z,16Z)) (PMID 12235169); TG(22:0/18:2(9Z,12Z)/22:5(4Z,7Z,10Z,13Z,16Z)) (PMID 12235169); TG(22:0/18:2(9Z,12Z)/18:3(9Z,12Z,15Z)) (PMID 12235169); TG(22:0/18:2(9Z,12Z)/18:4(6Z,9Z,12Z,15Z)) (PMID 12235169); TG(22:0/18:2(9Z,12Z)/20:4(8Z,11Z,14Z,17Z)) (PMID 12235169); TG(22:0/18:2(9Z,12Z)/20:5(5Z,8Z,11Z,14Z,17Z)) (PMID 12235169); TG(22:0/18:2(9Z,12Z)/22:5(7Z,10Z,13Z,16Z,19Z)) (PMID 12235169); TG(22:0/18:2(9Z,12Z)/22:6(4Z,7Z,10Z,13Z,16Z,19Z)) (PMID 12235169); TG(22:0/18:2(9Z,12Z)/O-18:0) (PMID 12235169); TG(22:0/18:3(6Z,9Z,12Z)/22:0) (PMID 12235169); TG(22:0/18:3(6Z,9Z,12Z)/24:0) (PMID 12235169); TG(22:0/18:3(6Z,9Z,12Z)/14:1(9Z)) (PMID 12235169); TG(22:0/18:3(6Z,9Z,12Z)/16:1(9Z)) (PMID 12235169); TG(22:0/18:3(6Z,9Z,12Z)/18:1(11Z)) (PMID 12235169); TG(22:0/18:3(6Z,9Z,12Z)/18:1(9Z)) (PMID 12235169); TG(22:0/18:3(6Z,9Z,12Z)/20:1(11Z)) (PMID 12235169); TG(22:0/18:3(6Z,9Z,12Z)/20:3(5Z,8Z,11Z)) (PMID 12235169); TG(22:0/18:3(6Z,9Z,12Z)/22:1(13Z)) (PMID 12235169); TG(22:0/18:3(6Z,9Z,12Z)/24:1(15Z)) (PMID 12235169); TG(22:0/18:3(6Z,9Z,12Z)/18:2(9Z,12Z)) (PMID 12235169); TG(22:0/18:3(6Z,9Z,12Z)/18:3(6Z,9Z,12Z)) (PMID 12235169); TG(22:0/18:3(6Z,9Z,12Z)/20:2n6) (PMID 12235169); TG(22:0/18:3(6Z,9Z,12Z)/20:3n6) (PMID 12235169); TG(22:0/18:3(6Z,9Z,12Z)/20:4(5Z,8Z,11Z,14Z)) (PMID 12235169); TG(22:0/18:3(6Z,9Z,12Z)/22:2(13Z,16Z)) (PMID 12235169); TG(22:0/18:3(6Z,9Z,12Z)/22:4(7Z,10Z,13Z,16Z)) (PMID 12235169); TG(22:0/18:3(6Z,9Z,12Z)/22:5(4Z,7Z,10Z,13Z,16Z)) (PMID 12235169); TG(22:0/18:3(6Z,9Z,12Z)/18:3(9Z,12Z,15Z)) (PMID 12235169); TG(22:0/18:3(6Z,9Z,12Z)/18:4(6Z,9Z,12Z,15Z)) (PMID 12235169); TG(22:0/18:3(6Z,9Z,12Z)/20:4(8Z,11Z,14Z,17Z)) (PMID 12235169); TG(22:0/18:3(6Z,9Z,12Z)/20:5(5Z,8Z,11Z,14Z,17Z)) (PMID 12235169); TG(22:0/18:3(6Z,9Z,12Z)/22:5(7Z,10Z,13Z,16Z,19Z)) (PMID 12235169); TG(22:0/18:3(6Z,9Z,12Z)/22:6(4Z,7Z,10Z,13Z,16Z,19Z)) (PMID 12235169); TG(22:0/18:3(6Z,9Z,12Z)/O-18:0) (PMID 12235169); TG(22:0/20:2n6/22:0) (PMID 12235169); TG(22:0/20:2n6/24:0) (PMID 12235169); TG(22:0/20:2n6/14:1(9Z)) (PMID 12235169); TG(22:0/20:2n6/16:1(9Z)) (PMID 12235169); TG(22:0/20:2n6/18:1(11Z)) (PMID 12235169); TG(22:0/20:2n6/18:1(9Z)) (PMID 12235169); TG(22:0/20:2n6/20:1(11Z)) (PMID 12235169); TG(22:0/20:2n6/20:3(5Z,8Z,11Z)) (PMID 12235169); TG(22:0/20:2n6/22:1(13Z)) (PMID 12235169); TG(22:0/20:2n6/24:1(15Z)) (PMID 12235169); TG(22:0/20:2n6/18:2(9Z,12Z)) (PMID 12235169); TG(22:0/20:2n6/18:3(6Z,9Z,12Z)) (PMID 12235169); TG(22:0/20:2n6/20:2n6) (PMID 12235169); TG(22:0/20:2n6/20:3n6) (PMID 12235169); TG(22:0/20:2n6/20:4(5Z,8Z,11Z,14Z)) (PMID 12235169); TG(22:0/20:2n6/22:2(13Z,16Z)) (PMID 12235169); TG(22:0/20:2n6/22:4(7Z,10Z,13Z,16Z)) (PMID 12235169); TG(22:0/20:2n6/22:5(4Z,7Z,10Z,13Z,16Z)) (PMID 12235169); TG(22:0/20:2n6/18:3(9Z,12Z,15Z)) (PMID 12235169); TG(22:0/20:2n6/18:4(6Z,9Z,12Z,15Z)) (PMID 12235169); TG(22:0/20:2n6/20:4(8Z,11Z,14Z,17Z)) (PMID 12235169); TG(22:0/20:2n6/20:5(5Z,8Z,11Z,14Z,17Z)) (PMID 12235169); TG(22:0/20:2n6/22:5(7Z,10Z,13Z,16Z,19Z)) (PMID 12235169); TG(22:0/20:2n6/22:6(4Z,7Z,10Z,13Z,16Z,19Z)) (PMID 12235169); TG(22:0/20:2n6/O-18:0) (PMID 12235169); TG(22:0/20:3n6/22:0) (PMID 12235169); TG(22:0/20:3n6/24:0) (PMID 12235169); TG(22:0/20:3n6/14:1(9Z)) (PMID 12235169); TG(22:0/20:3n6/16:1(9Z)) (PMID 12235169); TG(22:0/20:3n6/18:1(11Z)) (PMID 12235169); TG(22:0/20:3n6/18:1(9Z)) (PMID 12235169); TG(22:0/20:3n6/20:1(11Z)) (PMID 12235169); TG(22:0/20:3n6/20:3(5Z,8Z,11Z)) (PMID 12235169); TG(22:0/20:3n6/22:1(13Z)) (PMID 12235169); TG(22:0/20:3n6/24:1(15Z)) (PMID 12235169); TG(22:0/20:3n6/18:2(9Z,12Z)) (PMID 12235169); TG(22:0/20:3n6/18:3(6Z,9Z,12Z)) (PMID 12235169); TG(22:0/20:3n6/20:2n6) (PMID 12235169); TG(22:0/20:3n6/20:3n6) (PMID 12235169); TG(22:0/20:3n6/20:4(5Z,8Z,11Z,14Z)) (PMID 12235169); TG(22:0/20:3n6/22:2(13Z,16Z)) (PMID 12235169); TG(22:0/20:3n6/22:4(7Z,10Z,13Z,16Z)) (PMID 12235169); TG(22:0/20:3n6/22:5(4Z,7Z,10Z,13Z,16Z)) (PMID 12235169); TG(22:0/20:3n6/18:3(9Z,12Z,15Z)) (PMID 12235169); TG(22:0/20:3n6/18:4(6Z,9Z,12Z,15Z)) (PMID 12235169); TG(22:0/20:3n6/20:4(8Z,11Z,14Z,17Z)) (PMID 12235169); TG(22:0/20:3n6/20:5(5Z,8Z,11Z,14Z,17Z)) (PMID 12235169); TG(22:0/20:3n6/22:5(7Z,10Z,13Z,16Z,19Z)) (PMID 12235169); TG(22:0/20:3n6/22:6(4Z,7Z,10Z,13Z,16Z,19Z)) (PMID 12235169); TG(22:0/20:3n6/O-18:0) (PMID 12235169); TG(22:0/20:4(5Z,8Z,11Z,14Z)/22:0) (PMID 12235169); TG(22:0/20:4(5Z,8Z,11Z,14Z)/24:0) (PMID 12235169); TG(22:0/20:4(5Z,8Z,11Z,14Z)/14:1(9Z)) (PMID 12235169); TG(22:0/20:4(5Z,8Z,11Z,14Z)/16:1(9Z)) (PMID 12235169); TG(22:0/20:4(5Z,8Z,11Z,14Z)/18:1(11Z)) (PMID 12235169); TG(22:0/20:4(5Z,8Z,11Z,14Z)/18:1(9Z)) (PMID 12235169); TG(22:0/20:4(5Z,8Z,11Z,14Z)/20:1(11Z)) (PMID 12235169); TG(22:0/20:4(5Z,8Z,11Z,14Z)/20:3(5Z,8Z,11Z)) (PMID 12235169); TG(22:0/20:4(5Z,8Z,11Z,14Z)/22:1(13Z)) (PMID 12235169); TG(22:0/20:4(5Z,8Z,11Z,14Z)/24:1(15Z)) (PMID 12235169); TG(22:0/20:4(5Z,8Z,11Z,14Z)/18:2(9Z,12Z)) (PMID 12235169); TG(22:0/20:4(5Z,8Z,11Z,14Z)/18:3(6Z,9Z,12Z)) (PMID 12235169); TG(22:0/20:4(5Z,8Z,11Z,14Z)/20:2n6) (PMID 12235169); TG(22:0/20:4(5Z,8Z,11Z,14Z)/20:3n6) (PMID 12235169); TG(22:0/20:4(5Z,8Z,11Z,14Z)/20:4(5Z,8Z,11Z,14Z)) (PMID 12235169); TG(22:0/20:4(5Z,8Z,11Z,14Z)/22:2(13Z,16Z)) (PMID 12235169); TG(22:0/20:4(5Z,8Z,11Z,14Z)/22:4(7Z,10Z,13Z,16Z)) (PMID 12235169); TG(22:0/20:4(5Z,8Z,11Z,14Z)/22:5(4Z,7Z,10Z,13Z,16Z)) (PMID 12235169); TG(22:0/20:4(5Z,8Z,11Z,14Z)/18:3(9Z,12Z,15Z)) (PMID 12235169); TG(22:0/20:4(5Z,8Z,11Z,14Z)/18:4(6Z,9Z,12Z,15Z)) (PMID 12235169); TG(22:0/20:4(5Z,8Z,11Z,14Z)/20:4(8Z,11Z,14Z,17Z)) (PMID 12235169); TG(22:0/20:4(5Z,8Z,11Z,14Z)/20:5(5Z,8Z,11Z,14Z,17Z)) (PMID 12235169); TG(22:0/20:4(5Z,8Z,11Z,14Z)/22:5(7Z,10Z,13Z,16Z,19Z)) (PMID 12235169); TG(22:0/20:4(5Z,8Z,11Z,14Z)/22:6(4Z,7Z,10Z,13Z,16Z,19Z)) (PMID 12235169); TG(22:0/20:4(5Z,8Z,11Z,14Z)/O-18:0) (PMID 12235169); TG(22:0/22:2(13Z,16Z)/22:0) (PMID 12235169); TG(22:0/22:2(13Z,16Z)/24:0) (PMID 12235169); TG(22:0/22:2(13Z,16Z)/14:1(9Z)) (PMID 12235169); TG(22:0/22:2(13Z,16Z)/16:1(9Z)) (PMID 12235169); TG(22:0/22:2(13Z,16Z)/18:1(11Z)) (PMID 12235169); TG(22:0/22:2(13Z,16Z)/18:1(9Z)) (PMID 12235169); TG(22:0/22:2(13Z,16Z)/20:1(11Z)) (PMID 12235169); TG(22:0/22:2(13Z,16Z)/20:3(5Z,8Z,11Z)) (PMID 12235169); TG(22:0/22:2(13Z,16Z)/22:1(13Z)) (PMID 12235169); TG(22:0/22:2(13Z,16Z)/24:1(15Z)) (PMID 12235169); TG(22:0/22:2(13Z,16Z)/18:2(9Z,12Z)) (PMID 12235169); TG(22:0/22:2(13Z,16Z)/18:3(6Z,9Z,12Z)) (PMID 12235169); TG(22:0/22:2(13Z,16Z)/20:2n6) (PMID 12235169); TG(22:0/22:2(13Z,16Z)/20:3n6) (PMID 12235169); TG(22:0/22:2(13Z,16Z)/20:4(5Z,8Z,11Z,14Z)) (PMID 12235169); TG(22:0/22:2(13Z,16Z)/22:2(13Z,16Z)) (PMID 12235169); TG(22:0/22:2(13Z,16Z)/22:4(7Z,10Z,13Z,16Z)) (PMID 12235169); TG(22:0/22:2(13Z,16Z)/22:5(4Z,7Z,10Z,13Z,16Z)) (PMID 12235169); TG(22:0/22:2(13Z,16Z)/18:3(9Z,12Z,15Z)) (PMID 12235169); TG(22:0/22:2(13Z,16Z)/18:4(6Z,9Z,12Z,15Z)) (PMID 12235169); TG(22:0/22:2(13Z,16Z)/20:4(8Z,11Z,14Z,17Z)) (PMID 12235169); TG(22:0/22:2(13Z,16Z)/20:5(5Z,8Z,11Z,14Z,17Z)) (PMID 12235169); TG(22:0/22:2(13Z,16Z)/22:5(7Z,10Z,13Z,16Z,19Z)) (PMID 12235169); TG(22:0/22:2(13Z,16Z)/22:6(4Z,7Z,10Z,13Z,16Z,19Z)) (PMID 12235169); TG(22:0/22:2(13Z,16Z)/O-18:0) (PMID 12235169); TG(22:0/22:4(7Z,10Z,13Z,16Z)/22:0) (PMID 12235169); TG(22:0/22:4(7Z,10Z,13Z,16Z)/24:0) (PMID 12235169); TG(22:0/22:4(7Z,10Z,13Z,16Z)/14:1(9Z)) (PMID 12235169); TG(22:0/22:4(7Z,10Z,13Z,16Z)/16:1(9Z)) (PMID 12235169); TG(22:0/22:4(7Z,10Z,13Z,16Z)/18:1(11Z)) (PMID 12235169); TG(22:0/22:4(7Z,10Z,13Z,16Z)/18:1(9Z)) (PMID 12235169); TG(22:0/22:4(7Z,10Z,13Z,16Z)/20:1(11Z)) (PMID 12235169); TG(22:0/22:4(7Z,10Z,13Z,16Z)/20:3(5Z,8Z,11Z)) (PMID 12235169); TG(22:0/22:4(7Z,10Z,13Z,16Z)/22:1(13Z)) (PMID 12235169); TG(22:0/22:4(7Z,10Z,13Z,16Z)/24:1(15Z)) (PMID 12235169); TG(22:0/22:4(7Z,10Z,13Z,16Z)/18:2(9Z,12Z)) (PMID 12235169); TG(22:0/22:4(7Z,10Z,13Z,16Z)/18:3(6Z,9Z,12Z)) (PMID 12235169); TG(22:0/22:4(7Z,10Z,13Z,16Z)/20:2n6) (PMID 12235169); TG(22:0/22:4(7Z,10Z,13Z,16Z)/20:3n6) (PMID 12235169); TG(22:0/22:4(7Z,10Z,13Z,16Z)/20:4(5Z,8Z,11Z,14Z)) (PMID 12235169); TG(22:0/22:4(7Z,10Z,13Z,16Z)/22:2(13Z,16Z)) (PMID 12235169); TG(22:0/22:4(7Z,10Z,13Z,16Z)/22:4(7Z,10Z,13Z,16Z)) (PMID 12235169); TG(22:0/22:4(7Z,10Z,13Z,16Z)/22:5(4Z,7Z,10Z,13Z,16Z)) (PMID 12235169); TG(22:0/22:4(7Z,10Z,13Z,16Z)/18:3(9Z,12Z,15Z)) (PMID 12235169); TG(22:0/22:4(7Z,10Z,13Z,16Z)/18:4(6Z,9Z,12Z,15Z)) (PMID 12235169); TG(22:0/22:4(7Z,10Z,13Z,16Z)/20:4(8Z,11Z,14Z,17Z)) (PMID 12235169); TG(22:0/22:4(7Z,10Z,13Z,16Z)/20:5(5Z,8Z,11Z,14Z,17Z)) (PMID 12235169); TG(22:0/22:4(7Z,10Z,13Z,16Z)/22:5(7Z,10Z,13Z,16Z,19Z)) (PMID 12235169); TG(22:0/22:4(7Z,10Z,13Z,16Z)/22:6(4Z,7Z,10Z,13Z,16Z,19Z)) (PMID 12235169); TG(22:0/22:4(7Z,10Z,13Z,16Z)/O-18:0) (PMID 12235169); TG(22:0/22:5(4Z,7Z,10Z,13Z,16Z)/22:0) (PMID 12235169); TG(22:0/22:5(4Z,7Z,10Z,13Z,16Z)/24:0) (PMID 12235169); TG(22:0/22:5(4Z,7Z,10Z,13Z,16Z)/14:1(9Z)) (PMID 12235169); TG(22:0/22:5(4Z,7Z,10Z,13Z,16Z)/16:1(9Z)) (PMID 12235169); TG(22:0/22:5(4Z,7Z,10Z,13Z,16Z)/18:1(11Z)) (PMID 12235169); TG(22:0/22:5(4Z,7Z,10Z,13Z,16Z)/18:1(9Z)) (PMID 12235169); TG(22:0/22:5(4Z,7Z,10Z,13Z,16Z)/20:1(11Z)) (PMID 12235169); TG(22:0/22:5(4Z,7Z,10Z,13Z,16Z)/20:3(5Z,8Z,11Z)) (PMID 12235169); TG(22:0/22:5(4Z,7Z,10Z,13Z,16Z)/22:1(13Z)) (PMID 12235169); TG(22:0/22:5(4Z,7Z,10Z,13Z,16Z)/24:1(15Z)) (PMID 12235169); TG(22:0/22:5(4Z,7Z,10Z,13Z,16Z)/18:2(9Z,12Z)) (PMID 12235169); TG(22:0/22:5(4Z,7Z,10Z,13Z,16Z)/18:3(6Z,9Z,12Z)) (PMID 12235169); TG(22:0/22:5(4Z,7Z,10Z,13Z,16Z)/20:2n6) (PMID 12235169); TG(22:0/22:5(4Z,7Z,10Z,13Z,16Z)/20:3n6) (PMID 12235169); TG(22:0/22:5(4Z,7Z,10Z,13Z,16Z)/20:4(5Z,8Z,11Z,14Z)) (PMID 12235169); TG(22:0/22:5(4Z,7Z,10Z,13Z,16Z)/22:2(13Z,16Z)) (PMID 12235169); TG(22:0/22:5(4Z,7Z,10Z,13Z,16Z)/22:4(7Z,10Z,13Z,16Z)) (PMID 12235169); TG(22:0/22:5(4Z,7Z,10Z,13Z,16Z)/22:5(4Z,7Z,10Z,13Z,16Z)) (PMID 12235169); TG(22:0/22:5(4Z,7Z,10Z,13Z,16Z)/18:3(9Z,12Z,15Z)) (PMID 12235169); TG(22:0/22:5(4Z,7Z,10Z,13Z,16Z)/18:4(6Z,9Z,12Z,15Z)) (PMID 12235169); TG(22:0/22:5(4Z,7Z,10Z,13Z,16Z)/20:4(8Z,11Z,14Z,17Z)) (PMID 12235169); TG(22:0/22:5(4Z,7Z,10Z,13Z,16Z)/20:5(5Z,8Z,11Z,14Z,17Z)) (PMID 12235169); TG(22:0/22:5(4Z,7Z,10Z,13Z,16Z)/22:5(7Z,10Z,13Z,16Z,19Z)) (PMID 12235169); TG(22:0/22:5(4Z,7Z,10Z,13Z,16Z)/22:6(4Z,7Z,10Z,13Z,16Z,19Z)) (PMID 12235169)

Protein: Long-chain fatty acid transport protein 1 (gene SLC27A1, UniProt Q6PCB7, HMDBP03176, locus 19p13.11); also called FATP-1, Fatty acid transport protein 1, Solute carrier family 27 member 1 (part 11 of 38)